One subsystem of AGORA2 Lactobacillus fermentum IFO 3956, a genome-scale metabolic model of Lactobacillus fermentum IFO 3956, version 2.01: 4 reactions and 9 genes.
Reactions are grouped by the subsystem they have in other AGORA2 strains.

reaction | equation | compartment | EC | gene rule | PMID
Arogenate dehydrogenase (NAD+) | L-Arogenate + NAD+ <-> CO2 + NADH + L-tyrosine | cytoplasm | 1.3.1.43 | 334390.5.1227_24_10.peg | -
Tyrosine Transaminase | 2-Oxoglutarate + L-tyrosine <-> 3-(4-hydroxyphenyl)pyruvate + L-glutamate | cytoplasm | 2.6.1.1, 2.6.1.5, 2.6.1.57, 2.6.1.9 | 334390.5.1020_21.peg or 334390.5.1035_21.peg or 334390.5.1166_21.peg or 334390.5.1220_21.peg or 334390.5.334_21.peg or 334390.5.836_20.peg | -
prephenate dehydrogenase | NAD+ + Prephenate -> 3-(4-hydroxyphenyl)pyruvate + CO2 + NADH | cytoplasm | 1.3.1.12 | 334390.5.1222_15.peg or 334390.5.1227_24_10.peg | -
PrephenateNADP+ oxidoreductase(decarboxylating) | NADP+ + Prephenate -> 3-(4-hydroxyphenyl)pyruvate + CO2 + NADPH | cytoplasm | 1.3.1.13 | 334390.12.peg.1283 | -

Subsystem: Tyrosine metabolism